Cardiolipin Biosynthesis CL(13:0/14:0/15:0/i-20:0) (SMP0666228)

Organism: Rattus norvegicus
Category: Metabolite Pathway / Metabolic
Propagated by homology from SMP0225539

Summary
Cardiolipin (CL) is an important component of the inner mitochondrial membrane where it constitutes about 20% of the total lipid composition. It is essential for the optimal function of numerous enzymes that are involved in mitochondrial energy metabolism (Wikipedia). Cardiolipin biosynthesis occurs mainly in the mitochondria, but there also exists an alternative synthesis route for CDP-diacylglycerol that takes place in the endoplasmic reticulum. This second route may supplement this pathway. All membrane-localized enzymes are coloured dark green in the image. First, dihydroxyacetone phosphate (or glycerone phosphate) from glycolysis is used by the cytosolic enzyme glycerol-3-phosphate dehydrogenase [NAD(+)] to synthesize sn-glycerol 3-phosphate. Second, the mitochondrial outer membrane enzyme glycerol-3-phosphate acyltransferase esterifies an acyl-group to the sn-1 position of sn-glycerol 3-phosphate to form 1-acyl-sn-glycerol 3-phosphate (lysophosphatidic acid or LPA). Third, the enzyme 1-acyl-sn-glycerol-3-phosphate acyltransferase converts LPA into phosphatidic acid (PA or 1,2-diacyl-sn-glycerol 3-phosphate) by esterifying an acyl-group to the sn-2 position of the glycerol backbone. PA is then transferred to the inner mitochondrial membrane to continue cardiolipin synthesis. Fourth, magnesium-dependent phosphatidate cytidylyltransferase catalyzes the conversion of PA into CDP-diacylglycerol. Fifth, CDP-diacylglycerol--glycerol-3-phosphate 3-phosphatidyltransferase synthesizes phosphatidylglycerophosphate (PGP). Sixth, phosphatidylglycerophosphatase and protein-tyrosine phosphatase dephosphorylates PGP to form phosphatidylglycerol (PG). Last, cardiolipin synthase catalyzes the synthesis of cardiolipin by transferring a phosphatidyl group from a second CDP-diacylglycerol to PG. It requires a divalent metal cation cofactor.

References
PMID 15057822, PMID 22673903, PMID 15489334, PMID 15632090